EMBL GEMs Christensenella minuta DSM 22607: Pentose phosphate pathway
Organism: Christensenella minuta DSM 22607
11 reactions and 14 genes.
The model file names no subsystems; reactions are grouped by the subsystem or pathway that their identifiers have in BiGG, VMH, KEGG or MetaCyc, so a group may be only a fragment of its pathway.

1. Glucose 6-phosphate dehydrogenase (G6PDH2r), EC 1.1.1.49
   D-Glucose 6-phosphate + NADP+ <-> 6-phospho-D-glucono-1,5-lactone + H+ + NADPH  (cytosol)

2. 6-phosphogluconolactonase (PGL), EC 3.1.1.31
   6-phospho-D-glucono-1,5-lactone + H2O -> 6-Phospho-D-gluconate + H+  (cytosol)

3. 6-phosphogluconate dehydratase (EDD), EC 4.2.1.12
   6-Phospho-D-gluconate -> 2-Dehydro-3-deoxy-D-gluconate 6-phosphate + H2O  (cytosol)
   Genes: B1H56_RS03005 [WP_066523660_1]

4. 2-dehydro-3-deoxy-phosphogluconate aldolase (EDA), EC 4.1.2.55
   2-Dehydro-3-deoxy-D-gluconate 6-phosphate -> Glyceraldehyde 3-phosphate + Pyruvate  (cytosol)
   Genes: B1H56_RS03070 [WP_066523639_1]

5. Transaldolase (TALA), EC 2.2.1.2
   Glyceraldehyde 3-phosphate + Sedoheptulose 7-phosphate <-> D-Erythrose 4-phosphate + D-Fructose 6-phosphate  (cytosol)
   Genes: B1H56_RS11625 [WP_066520001_1]

6. Sedoheptulose 1,7-bisphosphate D-glyceraldehyde-3-phosphate-lyase (FBA3), EC 4.1.2.13
   Sedoheptulose 1,7-bisphosphate <-> Dihydroxyacetone phosphate + D-Erythrose 4-phosphate  (cytosol)
   Genes: B1H56_RS08580 [WP_066522288_1] or B1H56_RS11720 [WP_066523520_1]

7. Transketolase (TKT2), EC 2.2.1.1
   D-Erythrose 4-phosphate + D-Xylulose 5-phosphate <-> D-Fructose 6-phosphate + Glyceraldehyde 3-phosphate  (cytosol)
   Genes: tkt [WP_066521072_1] or (B1H56_RS01685 [WP_066520384_1] and B1H56_RS01680 [WP_066520659_1]) or (B1H56_RS01685 [WP_066520384_1] and WP_066651268.1)

8. Transketolase (TKT1), EC 2.2.1.1
   Alpha-D-Ribose 5-phosphate + D-Xylulose 5-phosphate <-> Glyceraldehyde 3-phosphate + Sedoheptulose 7-phosphate  (cytosol)
   Genes: tkt [WP_066521072_1] or (B1H56_RS01685 [WP_066520384_1] and B1H56_RS01680 [WP_066520659_1]) or (B1H56_RS01685 [WP_066520384_1] and WP_066651268.1)

9. Phosphofructokinase (s7p) (PFK_3), EC 2.7.1.11
   ATP + Sedoheptulose 7-phosphate -> ADP + H+ + Sedoheptulose 1,7-bisphosphate  (cytosol)
   Genes: B1H56_RS02550 [WP_066521486_1] or pfkA [WP_066521771_1]

10. Ribose-5-phosphate isomerase (RPI), EC 5.3.1.6
   Alpha-D-Ribose 5-phosphate <-> D-Ribulose 5-phosphate  (cytosol)
   Genes: rpiB [WP_066523264_1] or B1H56_RS11910 [WP_082771092_1]

11. Ribulose 5-phosphate 3-epimerase (RPE), EC 5.1.3.1
   D-Ribulose 5-phosphate <-> D-Xylulose 5-phosphate  (cytosol)
   Genes: rpe [WP_066518610_1]

Genes: B1H56_RS03070, B1H56_RS03005, B1H56_RS08580, B1H56_RS11720, B1H56_RS02550, pfkA, rpe, rpiB, B1H56_RS11910, B1H56_RS11625, tkt, B1H56_RS01685, B1H56_RS01680, WP_066651268.1